Pyrimidine catabolism in Acinetobacter baumannii AB TG27343
Subsystem of AGORA2 Acinetobacter baumannii AB TG27343, a genome-scale metabolic model of Acinetobacter baumannii AB TG27343, version 2.01. It holds 8 reactions and 5 genes.

- dUTP + H2O → dUMP + H+ + Diphosphate in the cytosol. DUTP Diphosphatase (EC 3.6.1.-, 3.6.1.23, 3.6.1.9), encoded by B785_RS0118930.
- dUMP + H2O → Deoxyuridine + phosphate in the cytosol. 5-Nucleotidase (dUMP) (EC 3.1.3.5, 3.1.3.89), encoded by B785_RS0107895 or (B785_RS0100365 or B785_RS0107730).
- dCMP + H2O → Deoxycytidine + phosphate in the cytosol. 5-Nucleotidase (dCMP) (EC 3.1.3.5, 3.1.3.89), encoded by B785_RS0107895.
- CMP + H2O → Cytidine + phosphate in the cytosol. 5-Nucleotidase (CMP) (EC 3.1.3.5, 3.1.3.91), encoded by B785_RS0107895.
- cytosine + alpha-D-Ribose 1-phosphate ⇌ Cytidine + phosphate in the cytosol. pyrimidine nucleoside phosphorylase cytosine (EC 2.4.2.2), no gene assigned.
- dTMP + H2O → phosphate + Thymidine in the cytosol. 5-Nucleotidase (dTMP) (EC 3.1.3.35, 3.1.3.5, 3.1.3.89), encoded by B785_RS0107895.
- H2O + P1,P4-Bis(5-uridyl) tetraphosphate; UppppU ⇌ 2 H+ + UMP + UTP in the cytosol. P1,P4-Bis(5-nucleosyl)-tetraphosphate nucleotidohydrolase (EC 3.6.1.17), encoded by B785_RS0110485.
- H2O + UMP → phosphate + Uridine in the cytosol. 5-Nucleotidase (UMP) (EC 3.1.3.5), encoded by B785_RS0107895.

Genes: B785_RS0118930, B785_RS0107895, B785_RS0100365, B785_RS0107730, B785_RS0110485